Triacylglycerol Degradation TG(18:3(6Z,9Z,12Z)/20:0/20:1(13Z)) (SMP0013281, PW014145)

Organism: Arabidopsis thaliana
Category: Metabolite Pathway / Metabolic

Description
In higher plants, the primary seed storage reserve is triacylglycerol rather than carbohydrates. Thus, triacylglycerol degradation is an important pathway from which plants obtain energy for growth. First, triacylglycerol lipase, an enzyme localized to the oil body (storage vacuole) membrane, catalyzes the conversion of a triglyceride into a 1,2-diglyceride. Second, the predicted enzyme diglyceride lipase (coloured orange in the image) is theorized to catalyze the conversion of a 1,2-diglyceride iinto a 2-acylglycerol. Third, a 2-acylglycerol is spontaneously converted into a 1-monoglyceride. Fourth, acylhydrolase catalyzes the conversion of a 1-monoglyceride into glycerol. Fifth, glycerol kinase catalyzes the conversion of glycerol into glycerol 3-phosphate. Sixth, glycerol-3-phosphate dehydrogenase (coloured dark green in the image), localized to the mitochondrial inner membrane, catalyzes the conversion of glycerol 3-phosphate into glycerone phosphate.

Proteins
glycerol kinase (NHO1, Q9M8L4); acylhydrolase (DSEL, O49523); glycerol 3-phosphate transporter (?, Z0Z000); glycerol-3-phosphate dehydrogenase (SDP6, Q9SS48); diglyceride lipase (?, Z0Z000); triacylglycerol lipase (SDP1, Q9LZA6)

Metabolites
Adenosine diphosphate; Adenosine triphosphate; Arachidic acid; DG(18:3(6Z,9Z,12Z)/20:0/0:0); Gamma-Linolenic acid; Glycerol; Glycerol 3-phosphate; Glycerone phosphate; Hydrogen Ion; MG(0:0/20:0/0:0); MG(20:0/0:0/0:0); Paullinic acid; TG(18:3(6Z,9Z,12Z)/20:0/20:1(13Z)); Water; an electron-transfer quinone; electron-transfer quinol

Reactions
1. Water + TG(18:3(6Z,9Z,12Z)/20:0/20:1(13Z)) => DG(18:3(6Z,9Z,12Z)/20:0/0:0) + Hydrogen Ion + Paullinic acid; catalyst: triacylglycerol lipase (SDP1); EC 3.1.1.3
2. DG(18:3(6Z,9Z,12Z)/20:0/0:0) + Water => Gamma-Linolenic acid + MG(0:0/20:0/0:0) + Hydrogen Ion; catalyst: diglyceride lipase (?); EC 3.1.1.34/3.1.1.79
3. MG(0:0/20:0/0:0) => MG(20:0/0:0/0:0); spontaneous
4. Water + MG(20:0/0:0/0:0) => Glycerol + Arachidic acid + Hydrogen Ion; catalyst: acylhydrolase (DSEL); EC 3.1.1.23
5. Glycerol + Adenosine triphosphate <=> Adenosine diphosphate + Hydrogen Ion + Glycerol 3-phosphate; catalyst: glycerol kinase (NHO1); EC 2.7.1.30
6. Transport: Glycerol 3-phosphate [Cytosol] => Glycerol 3-phosphate [Mitochondrial Inner Membrane]; transporter: glycerol 3-phosphate transporter (?)
7. Glycerol 3-phosphate + an electron-transfer quinone => Glycerone phosphate + electron-transfer quinol; catalyst: glycerol-3-phosphate dehydrogenase (SDP6); EC 1.1.5.3

Linked pathways
diacylglycerol and triacylglycerol biosynthesis via TG(18:3(6Z,9Z,12Z)/20:0/20:1(13Z))

References
PMID 22303259, PMID 21477884, PMID 14756771, PMID 12586344, PMID 11130712, PMID 27862469, PMID 11130713